Citrate cycle (TCA cycle) in Candidatus Protochlamydia naegleriophila
Subsystem of KBase model GCF_001499655.1, a genome-scale metabolic model of Candidatus Protochlamydia naegleriophila. It holds 9 reactions and 10 genes.
The model file names no subsystems; reactions are grouped by the subsystem or pathway that their identifiers have in BiGG, VMH, KEGG or MetaCyc, so a group may be only a fragment of its pathway.

1. (S)-malate:NAD+ oxidoreductase (rxn00248_c0), EC 1.1.1.299, 1.1.1.37
   NAD + L-Malate <-> NADH + Oxaloacetate + H+  (cytosol)
   Genes: PNK_RS04205 and PNK_RS07705

2. acetyl-CoA:oxaloacetate C-acetyltransferase (thioester-hydrolysing) (rxn00256_c0), EC 2.3.3.1, 2.3.3.16, 2.3.3.3
   H2O + Acetyl-CoA + Oxaloacetate -> CoA + H+ + Citrate  (cytosol)
   Genes: PNK_RS04210

3. Succinate:CoA ligase (ADP-forming) (rxn00285_c0), EC 6.2.1.5
   ATP + CoA + Succinate <-> ADP + Phosphate + Succinyl-CoA  (cytosol)
   Genes: PNK_RS03405 and PNK_RS02805 and PNK_RS02810

4. succinyl-CoA:enzyme N6-(dihydrolipoyl)lysine S-succinyltransferase (rxn01872_c0), EC 2.3.1.61
   Succinyl-CoA + Dihydrolipoamide <-> CoA + S-Succinyldihydrolipoamide  (cytosol)
   Genes: PNK_RS03915

5. 3-Carboxy-1-hydroxypropyl-ThPP:lipoamde (rxn02376_c0), EC 1.2.4.2
   Lipoamide + 3-Carboxy-1-hydroxypropyl-ThPP <-> TPP + S-Succinyldihydrolipoamide  (cytosol)
   Genes: PNK_RS03910

6. 2-Oxoglutarate:Thiamin diphosphate 2-oxidoreductase(decarboxylating (rxn00441_c0), EC 1.2.4.2
   2-Oxoglutarate + TPP + H+ -> CO2 + 3-Carboxy-1-hydroxypropyl-ThPP  (cytosol)
   Genes: PNK_RS03910

7. (S)-malate hydro-lyase (fumarate-forming) (rxn00799_c0), EC 4.2.1.2
   L-Malate <-> H2O + Fumarate  (cytosol)
   Genes: PNK_RS08155

8. Isocitrate:NADP+ oxidoreductase (decarboxylating) (rxn01387_c0), EC 1.1.1.42
   NADP + Isocitrate <-> NADPH + H+ + Oxalosuccinate  (cytosol)
   Genes: PNK_RS10525

9. oxalosuccinate carboxy-lyase (2-oxoglutarate-forming) (rxn00199_c0), EC 1.1.1.42, 4.1.1.-
   H+ + Oxalosuccinate -> CO2 + 2-Oxoglutarate  (cytosol)
   Genes: PNK_RS10525